Puniya2021 - Naive CD4+ T cell metabolic model (tkn-tub/bioelectrodynamics): Eicosanoid metabolism
Organism: Homo sapiens
61 reactions and 14 genes.

1. HMR 1315 (HMR_1315)
   Water + Thromboxane A2 ⇌ 9S,11,15S-Trihydroxy-Thromboxa-5Z,13E-Dien-1-Oic Acid  (endoplasmic_reticulum)

2. HMR 1318 (HMR_1318)
   6-Oxo-Prostaglandin F1Alpha ⇌ Water + Prostaglandin I2  (cytoplasm)

3. HMR 1321 (HMR_1321), EC 4.2.1.-
   Prostaglandin-A2 + Water ⇌ Prostaglandin E2  (cytoplasm)
   Genes: RPP14 or SCARF2
   Evidence: PMID 10200320, 234423

4. Carbonyl Reductase [NADPH] 1 (CBR2), EC 1.1.1.197
   Proton + Nicotinamide Adenine Dinucleotide Phosphate - Reduced + Prostaglandin E2 → Nicotinamide Adenine Dinucleotide Phosphate + Prostaglandin F2Alpha  (cytoplasm)
   Genes: CBR1
   Note: multiple EC EC 1.1.1.189 EC 1.1.1.197 NJ

5. HMR 1325 (HMR_1325), EC 1.1.1.188
   Nicotinamide Adenine Dinucleotide + Prostaglandin F2Alpha → Proton + Nicotinamide Adenine Dinucleotide - Reduced + Prostaglandin H2  (cytoplasm)
   Genes: AKR1C3

6. Prostaglandin-E Synthase (HMR_1312), EC 5.3.99.3
   Prostaglandin H2 → Prostaglandin E2  (cytoplasm)
   Genes: PTGES3 or PTGES2 or PTGES
   Evidence: PMID 10922363

7. RE2069 (RE2069C)
   Prostaglandin E2 ⇌ Prostaglandin-B2 + Water  (cytoplasm)
   Evidence: PMID 11447235

8. Prostaglandin-A1 Delta-Isomerase (RE3567C), EC 5.3.3.9
   Prostaglandin-C2 ⇌ Prostaglandin-B2  (cytoplasm)
   Evidence: PMID 234423

9. Thromboxane-A Synthase (RE1077C), EC 5.3.99.5
   Prostaglandin H2 ⇌ Malonic Dialdehyde + (12S)-12-hydroxyheptadeca-5,8,10-trienoic acid (12S-HHT) + 2 Proton  (cytoplasm)

10. Prostaglandin-F Synthase (RE2799C), EC 1.1.1.188
   Nicotinamide Adenine Dinucleotide Phosphate + Prostaglandin F2Alpha ⇌ Proton + Nicotinamide Adenine Dinucleotide Phosphate - Reduced + Prostaglandin H2  (cytoplasm)

11. (5Z, 13E)- (15S)-9Alpha, 11Alpha, 15-Trihydroxyprosta-5, 13-Dienoate:NADP+ 11-Oxidoreductase (HMR_1329), EC 1.1.1.188
   Proton + Nicotinamide Adenine Dinucleotide Phosphate - Reduced + Prostaglandin D2 ⇌ Nicotinamide Adenine Dinucleotide Phosphate + Prostaglandin F2Alpha  (cytoplasm)
   Genes: AKR1C3

12. HMR 1373 (HMR_1373)
   Delta12-Prostaglandin J2 ⇌ Prostaglandin J2  (cytoplasm)

13. HMR 1332 (HMR_1332), EC 1.1.1.184, 1.1.1.189
   Prostaglandin J2 + Water ⇌ Prostaglandin D2  (cytoplasm)
   Evidence: PMID 9755286, 10200320, 11786541, 8521498

14. RE3422 (RE3422C), EC 1.4.3.6
   Prostaglandin D2 ⇌ 15-Deoxy-Pgd2 + Water  (cytoplasm)

15. RE2080 (RE2080C)
   Prostaglandin J2 ⇌ 15-Deoxy-Prostaglandin J2 + Water  (cytoplasm)

16. RE3423 (RE3423C), EC 1.4.3.6
   Delta12-Prostaglandin J2 ⇌ 15-Deoxy-Prostaglandin J2 + Water  (cytoplasm)

17. Leukotriene C4 Carboxypeptidase (LTC4CP), EC 2.3.2.2
   Water + Leukotriene C4 ⇌ Glycine + Leukotriene F4  (cytoplasm)
   Evidence: PMID 12729612
   Note: Converts leukotriene C4 (LTC4) to leukotriene F4 (LTF4). NJ

18. Leukotriene D4 Dipeptidase (LTD4DP), EC 3.4.14.6
   Water + Leukotriene D4 ⇌ Glycine + Leukotriene E4  (cytoplasm)
   Note: Converts leukotriene D4 (LTD4) to leukotriene E4 (LTE4). unknown compartmentalization, cytosolic by default NJ

19. Gamma-Glutamyltransferase (GGT6), EC 2.3.2.2
   L-Glutamate + Leukotriene E4 ⇌ Water + Leukotriene F4  (cytoplasm)
   Evidence: PMID 12729612
   Note: Converts leukotriene E4 (LTE4) to leukotriene D4 (LTE4). NJ

20. Cytochrome P450 Leukotriene B4 (P450LTB4r)
   W-Hydroxyl Leukotriene B4 + Nicotinamide Adenine Dinucleotide Phosphate - Reduced + 1.5 Oxygen → 2 Water + W-Carboxy Leukotriene B4 + Nicotinamide Adenine Dinucleotide Phosphate  (endoplasmic_reticulum)
   Note: further oxidation of omega hydroxy LTB4 (leukotriene B4) stoichiometry inferrered - explicity primary literature refs not found NJ

21. Aldehyde Dehydrogenase (NAD+) (RE3012R), EC 1.2.1.3
   20-Oxo-Leukotriene B4 + Water + Nicotinamide Adenine Dinucleotide ⇌ 2 Proton + W-Carboxy Leukotriene B4 + Nicotinamide Adenine Dinucleotide - Reduced  (endoplasmic_reticulum)
   Genes: ALDH3A2 or ALDH3A1

22. Prostaglandin E Synthase (PGESr), EC 5.3.99.3
   Prostaglandin H2 ⇌ Prostaglandin E2  (endoplasmic_reticulum)
   Genes: PTGES2 or PTGES
   Evidence: PMID 11847219

23. RE1978 (RE1978C)
   Anandamide + Water ⇌ Arachidonate + Ethanolamine  (cytoplasm)

24. Arachidonate 5-Lipoxygenase (ALOX5), EC 1.13.11.34
   Arachidonate + Oxygen → 5(S)-Hydroperoxyeicosatetraenoic Acid  (cytoplasm)
   Genes: ALOX5
   Evidence: PMID 2829172
   Note: cofactors + usage still not clear see version ALOX5b for ATP concomittant hydrolysis - literature notes in vitro requirement for Ca and ATP for activity in addition to Fe

25. Arachidonate 5-Lipoxygenase (ALOX52), EC 1.13.11.34
   5(S)-Hydroperoxyeicosatetraenoic Acid → Water + Leukotriene A4  (cytoplasm)
   Genes: ALOX5
   Evidence: PMID 11160764

26. Leukotriene A-4 Hydrolase (LTA4H), EC 3.3.2.6
   Water + Leukotriene A4 → Leukotriene B4  (cytoplasm)
   Genes: LTA4H
   Evidence: PMID 7918238

27. Carbonyl Reductase (NADPH) (RE3010C), EC 1.1.1.184
   Leukotriene B4 + Nicotinamide Adenine Dinucleotide ⇌ 12-Oxo-Leukotriene B4 + Proton + Nicotinamide Adenine Dinucleotide - Reduced  (cytoplasm)
   Genes: CBR3 or CBR1

28. RE3430 (RE3430C), EC 1.4.3.6
   12-Oxo-Leukotriene B4 + Proton + Nicotinamide Adenine Dinucleotide - Reduced ⇌ 10,11-Dihydro-12-Oxo-Ltb4 + Nicotinamide Adenine Dinucleotide  (cytoplasm)
   Genes: CBR1

29. Carbonyl Reductase (NADPH) (RE3432C), EC 1.1.1.184
   10,11-Dihydro-12-Oxo-Ltb4 + Proton + Nicotinamide Adenine Dinucleotide Phosphate - Reduced ⇌ 10,11-Dihydro-Leukotriene B4 + Nicotinamide Adenine Dinucleotide Phosphate  (cytoplasm)
   Genes: CBR3 or CBR1

30. RE3431 (RE3431C), EC 2.5.1.10
   10,11-Dihydro-Leukotriene B4 ⇌ 10,11-Dihydro-12-Epi-Leukotriene B4  (cytoplasm)

31. Leukotriene-B4 20-Monooxygenase (RE3434C), EC 1.14.13.30
   10,11-Dihydro-12-Epi-Leukotriene B4 + Proton + Nicotinamide Adenine Dinucleotide Phosphate - Reduced + Oxygen → 20-Oh-10,11-Dihydro-Leukotriene B4 + Water + Nicotinamide Adenine Dinucleotide Phosphate  (cytoplasm)

32. Leukotriene-B4 20-Monooxygenase (RE3436C), EC 1.14.13.30
   20-Oh-10,11-Dihydro-Leukotriene B4 + Proton + Nicotinamide Adenine Dinucleotide Phosphate - Reduced + Oxygen → 10,11-Dihydro-20-Dihydroxy-Leukotriene B4 + Water + Nicotinamide Adenine Dinucleotide Phosphate  (cytoplasm)

33. Leukotriene-B4 20-Monooxygenase (RE3435C), EC 1.14.13.30
   10,11-Dihydro-20-Dihydroxy-Leukotriene B4 + Proton + Nicotinamide Adenine Dinucleotide Phosphate - Reduced + Oxygen → 10,11-Dihydro-20-Trihydroxy-Leukotriene B4 + Water + Nicotinamide Adenine Dinucleotide Phosphate  (cytoplasm)

34. RE3437 (RE3437C), EC 2.3.1.16
   10,11-Dihydro-20-Trihydroxy-Leukotriene B4 ⇌ 20-COOH-10,11-Dihydro-Leukotriene B4 + Water + Proton  (cytoplasm)

35. Carbonyl Reductase (NADPH) (RE3597C), EC 1.1.1.184
   Proton + W-Carboxy Leukotriene B4 + Nicotinamide Adenine Dinucleotide Phosphate - Reduced ⇌ 20-COOH-10,11-Dihydro-Leukotriene B4 + Nicotinamide Adenine Dinucleotide Phosphate  (cytoplasm)
   Genes: CBR3 or CBR1

36. RE2078 (RE2078M)
   Prostaglandin E2 ⇌ Prostaglandin-A2 + Water  (mitochondrion)

37. RE2079 (RE2079R)
   Prostaglandin D2 ⇌ Prostaglandin J2 + Water  (endoplasmic_reticulum)

38. RE3421 (RE3421R)
   Prostaglandin J2 ⇌ Delta12-Prostaglandin J2  (endoplasmic_reticulum)

39. RE3524 (RE3524R), EC 3.3.2.6
   Prostaglandin D2 ⇌ Delta12-Prostaglandin J2 + Water  (endoplasmic_reticulum)
   Evidence: PMID 9755286

40. RE2958 (RE2958C)
   Water + Prostaglandin I2 ⇌ 6-Oxo-Prostaglandin F1Alpha  (endoplasmic_reticulum)
   Evidence: PMID 10534257

41. Carbonyl Reductase (NADPH) (RE3010M), EC 1.1.1.184
   Leukotriene B4 + Nicotinamide Adenine Dinucleotide ⇌ 12-Oxo-Leukotriene B4 + Proton + Nicotinamide Adenine Dinucleotide - Reduced  (mitochondrion)
   Genes: DHRS4

42. RE3430 (RE3430M), EC 1.14.13.30
   12-Oxo-Leukotriene B4 + Proton + Nicotinamide Adenine Dinucleotide - Reduced ⇌ 10,11-Dihydro-12-Oxo-Ltb4 + Nicotinamide Adenine Dinucleotide  (mitochondrion)

43. Carbonyl Reductase (NADPH) (RE3432M), EC 1.1.1.184
   10,11-Dihydro-12-Oxo-Ltb4 + Proton + Nicotinamide Adenine Dinucleotide Phosphate - Reduced ⇌ 10,11-Dihydro-12-Epi-Leukotriene B4 + Nicotinamide Adenine Dinucleotide Phosphate  (mitochondrion)
   Genes: DHRS4

44. Carbonyl Reductase (NADPH) (RE3010X), EC 1.1.1.184
   Leukotriene B4 + Nicotinamide Adenine Dinucleotide ⇌ 12-Oxo-Leukotriene B4 + Proton + Nicotinamide Adenine Dinucleotide - Reduced  (peroxisome)
   Genes: DHRS4

45. RE3430 (RE3430X), EC 1.14.13.30
   12-Oxo-Leukotriene B4 + Proton + Nicotinamide Adenine Dinucleotide - Reduced ⇌ 10,11-Dihydro-12-Oxo-Ltb4 + Nicotinamide Adenine Dinucleotide  (peroxisome)

46. Carbonyl Reductase (NADPH) (RE3432X), EC 1.1.1.184
   10,11-Dihydro-12-Oxo-Ltb4 + Proton + Nicotinamide Adenine Dinucleotide Phosphate - Reduced ⇌ 10,11-Dihydro-12-Epi-Leukotriene B4 + Nicotinamide Adenine Dinucleotide Phosphate  (peroxisome)
   Genes: DHRS4

47. Alcohol Dehydrogenase (RE3011R), EC 1.1.1.1
   W-Hydroxyl Leukotriene B4 + Nicotinamide Adenine Dinucleotide ⇌ 20-Oxo-Leukotriene B4 + Proton + Nicotinamide Adenine Dinucleotide - Reduced  (endoplasmic_reticulum)

48. Aldehyde Dehydrogenase (NAD+) (RE3012C), EC 1.2.1.3
   20-Oxo-Leukotriene B4 + Water + Nicotinamide Adenine Dinucleotide ⇌ 2 Proton + W-Carboxy Leukotriene B4 + Nicotinamide Adenine Dinucleotide - Reduced  (cytoplasm)
   Genes: ALDH9A1 or ALDH3A1

49. Carbonyl Reductase (NADPH) (RE3307C), EC 1.1.1.184
   6-Trans-Leukotriene B4 (5S,12R-Dihydroxy-6E,8E,10E,14Z-Eicosatetraenoic Acid) + Nicotinamide Adenine Dinucleotide Phosphate ⇌ 5-Oxo-6-Trans-Leukotriene B4 + Proton + Nicotinamide Adenine Dinucleotide Phosphate - Reduced  (cytoplasm)
   Genes: CBR3 or CBR1
   Evidence: PMID 9694844

50. Arachidonate 5-Lipoxygenase (RE3485C), EC 1.13.11.34
   Oxygen + Timnodonic Acid C20:5, N-3 → 5-Hydroperoxy-Epa  (cytoplasm)
   Evidence: PMID 10617998

51. RE3486 (RE3486C), EC 1.14.13.30
   5-Hydroperoxy-Epa ⇌ Leukotriene A5 + Water  (cytoplasm)
   Evidence: PMID 8847485

52. Leukotriene-A4 Hydrolase (RE3491C), EC 3.3.2.6
   Leukotriene A5 + Water ⇌ Leukotriene B5  (cytoplasm)

53. RE3493 (RE3493C), EC 1.3.3.6
   5-Hydroperoxy-Epa + 2 Proton ⇌ (+-)-5-Hydroxy-6E,8Z,11Z,14Z,17Z-Eicosapentaenoic Acid + Water  (cytoplasm)
   Evidence: PMID 6330066

54. Prostaglandin-Endoperoxide Synthase (RE3488C), EC 1.14.99.1
   Oxygen + Timnodonic Acid C20:5, N-3 → 15(S)-Hydroperoxy-Epe  (cytoplasm)
   Evidence: PMID 11034610

55. RE3490 (RE3490C), EC 3.1.2.2
   15S-Hydroperoxyeicosatetraenoate ⇌ 15(S)-(15R)-15-Hydroxyeicosa-5Z,8Z,11Z,13E,17Z-Pentaenoate + Water  (cytoplasm)
   Evidence: PMID 11034610

56. Prostaglandin-E Synthase (RE3496C), EC 5.3.99.3
   Prostaglandin H3 ⇌ Prostaglandin-E3  (cytoplasm)
   Evidence: PMID 12234478

57. RE3566 (RE3566C), EC 1.13.11.31
   Prostaglandin-A2 ⇌ Prostaglandin-C2  (cytoplasm)
   Evidence: PMID 234423

58. Carbonyl Reductase (NADPH) (RE3597X), EC 1.1.1.184
   Proton + W-Carboxy Leukotriene B4 + Nicotinamide Adenine Dinucleotide Phosphate - Reduced ⇌ 20-COOH-10,11-Dihydro-Leukotriene B4 + Nicotinamide Adenine Dinucleotide Phosphate  (peroxisome)
   Genes: DHRS4

59. Formation of Thromboxane B2 (TXB2c)
   Water + Thromboxane A2 ⇌ Thromboxane B2  (cytoplasm)
   Evidence: PMID 21962087
   Note: smiley solution for gap filling

60. NAD Dependent 11-Hydroxythromboxane B2 Dehydrogenase (RE3477C1)
   Nicotinamide Adenine Dinucleotide + Thromboxane B2 → 11-Dehydrothromboxane B2 + Proton + Nicotinamide Adenine Dinucleotide - Reduced  (cytoplasm)

61. HMR 1317 (HMR_1317), EC 5.3.99.5
   11-Dehydrothromboxane B2 + Proton + Nicotinamide Adenine Dinucleotide - Reduced ⇌ 9S,11,15S-Trihydroxy-Thromboxa-5Z,13E-Dien-1-Oic Acid + Nicotinamide Adenine Dinucleotide  (cytoplasm)

Genes: ALOX5, CBR1, PTGES3, PTGES2, PTGES, RPP14, SCARF2, AKR1C3, LTA4H, CBR3, DHRS4, ALDH9A1, ALDH3A1, ALDH3A2